One subsystem of A_ory_gurobi (Anna-cell/mimeco), a genome-scale metabolic model of an organism or community that the file does not name: 3 reactions.
The model file names no subsystems; reactions are grouped by the subsystem or pathway that their identifiers have in BiGG, VMH, KEGG or MetaCyc, so a group may be only a fragment of its pathway.

reaction | equation | compartment | EC | gene rule | PMID
3 Hydroxyacyl ACPCoA Transacylase | (R)-3-Hydroxyoctanoyl-[acyl-carrier protein] + Coenzyme A <=> Acyl carrier protein + (R)-Hydroxyoctanoyl-CoA | cytosol | - | - | -
3 hydroxyacyl Coa dehydratase   3R  3 hydroxyoctanoyl CoA | (R)-Hydroxyoctanoyl-CoA <=> H2O + Trans-Oct-2-enoyl-CoA | cytosol | - | - | -
3R  3 Hydroxyacyl CoANADP oxidoreductase | 3-Oxooctanoyl-CoA + H+ + Nicotinamide adenine dinucleotide phosphate - reduced <=> (R)-Hydroxyoctanoyl-CoA + Nicotinamide adenine dinucleotide phosphate | cytosol | 1.1.1.36 | - | -

Subsystem: PHAs Metabolism